Terpenoid backbone biosynthesis in Succinatimonas hippei YIT 12066
Subsystem of 762983.3 (emmamglass/ProbioticsAndWomensHealth), a genome-scale metabolic model of Succinatimonas hippei YIT 12066. It holds 11 reactions and 10 genes.
The model file names no subsystems; reactions are grouped by the subsystem or pathway that their identifiers have in BiGG, VMH, KEGG or MetaCyc, so a group may be only a fragment of its pathway.
Identifiers like vvu:VV1_1866 are KEGG genes, often of other species, which seem to stand in for this genome's matching genes.

- 2-C-methyl-D-erythritol4-phosphate + NADP <=> 1-deoxy-D-xylulose5-phosphate + NADPH + H+ in the cytosol. 1-Deoxy-D-xylulose-5-phosphate isomeroreductase (EC 1.1.1.267), encoded by vvu:VV1_1866.
- 4--cytidine5-diphospho-2-C-methyl-D-erythritol + ATP <=> 2-phospho-4--cytidine5-diphospho-2-C-methyl-D-erythritol + ADP + H+ in the cytosol. Cdp-Me Kinase (EC 2.7.1.148), encoded by raq:Rahaq2_2381.
- 2-C-methyl-D-erythritol2-4-cyclodiphosphate + CMP => 2-phospho-4--cytidine5-diphospho-2-C-methyl-D-erythritol in the cytosol. 2-C-methyl-D-erythritol 2,4-cyclodiphosphate synthase (EC 4.6.1.12), encoded by vbr:A6E01_10835.
- 2 H+ + 2-C-methyl-D-erythritol2-4-cyclodiphosphate + 2 Reducedferredoxin <=> H2O + 1-Hydroxy-2-methyl-2-butenyl 4-diphosphate + 2 Oxidizedferredoxin in the cytosol. (E)-4-hydroxy-3-methylbut-2-en-1-yl-diphosphate:oxidized ferredoxin (EC 1.17.7.1), encoded by bmar:HF888_03100.
- 1-Hydroxy-2-methyl-2-butenyl 4-diphosphate + NADH + H+ => DMAPP + H2O + NAD in the cytosol. (E)-4-hydroxy-3-methylbut-2-en-1-yl diphosphate reductase (EC 1.17.1.2), encoded by nio:NITINOP_1567 or sth:STH1670.
- Isopentenyldiphosphate + DMAPP => PPi + H+ + Geranyldiphosphate in the cytosol. (2E,6E)-farnesyl diphosphate synthetase (EC 2.5.1.1), encoded by avr:B565_3203.
- Geranyldiphosphate + Isopentenyldiphosphate => PPi + H+ + Farnesyldiphosphate in the cytosol. (2E,6E)-farnesyl diphosphate synthase (EC 2.5.1.10), encoded by avr:B565_3203.
- 5 Isopentenyldiphosphate + Farnesyldiphosphate => 5 PPi + 5 H+ + Farnesylfarnesylgeraniol in the cytosol. (2E,6E)-Farnesyl-Diphosphate:Isopentenyl-Diphosphate Farnesyltranstransferase (Adding 5 Isopentenyl Units) (EC 2.5.1.90), encoded by smav:CFF01_15165.
- Isopentenyldiphosphate <=> DMAPP in the cytosol. Isopentenylpyrophosphate Isomerase (EC 5.3.3.2), encoded by tav:G4V39_02645.
- NADPH + H+ + 1-Hydroxy-2-methyl-2-butenyl 4-diphosphate => Isopentenyldiphosphate + H2O + NADP in the cytosol. (E)-4-hydroxy-3-methylbut-2-en-1-yl diphosphate reductase (EC 1.17.1.2), encoded by nio:NITINOP_1567 or sth:STH1670.
- trans,trans,cis-Geranylgeranyl diphosphate + 7 Isopentenyldiphosphate => 7 PPi + 7 H+ + Bactoprenyl diphosphate in the cytosol. Di-Trans,Poly-Cis-Decaprenyl-Diphosphate:Isopentenyl-Diphosphate (EC 2.5.1.31), encoded by colw:A3Q33_16095.

Genes: vvu:VV1_1866, nio:NITINOP_1567, sth:STH1670, raq:Rahaq2_2381, vbr:A6E01_10835, avr:B565_3203, bmar:HF888_03100, tav:G4V39_02645, smav:CFF01_15165, colw:A3Q33_16095